Coenzyme A Biosynthesis in an organism or community that the file does not name
Subsystem of MODELRICHARDS 2016 (fcentler/microbialSim), a genome-scale metabolic model of an organism or community that the file does not name. It holds 14 reactions and 9 genes.

- NADP + 2,3-Dihydroxy-3-methylvalerate <-> H+ + NADPH + (R)-3-Hydroxy-3-methyl-2-oxopentanoate in the cytosol. (R)-2,3-Dihydroxy-3-methylpentanoate:NADP+ oxidoreductase (EC 1.1.1.86), encoded by MMP0654.
- 2-Aceto-2-hydroxybutanoate <-> (R)-3-Hydroxy-3-methyl-2-oxopentanoate in the cytosol. (S)-2-Aceto-2-hydroxybutanoate:NADP+ oxidoreductase (isomerizing) (EC 1.1.1.86, 5.4.99.3), encoded by MMP0654.
- H+ + NADPH + ALCTT <-> NADP + 2,3-Dihydroxy-isovalerate in the cytosol. 2,3-Dihydroxy-3-methylbutanoate:NADP+ oxidoreductase (isomerizing) (EC 1.1.1.86), encoded by MMP0654.
- NADP + 2,3-Dihydroxy-isovalerate <-> H+ + NADPH + 2-Oxo-3-hydroxyisovalerate in the cytosol. (R)-2,3-Dihydroxy-3-methylbutanoate:NADP+ oxidoreductase (EC 1.1.1.86), encoded by MMP0654.
- NADP + Pantoate <-> H+ + NADPH + 2-Dehydropantoate in the cytosol. (R)-Pantoate:NADP+ 2-oxidoreductase (EC 1.1.1.169), encoded by MMP0672 or MMP0654.
- H2O + 3-Methyl-2-oxobutanoate + 5,10-Methylenetetrahydromethanopterin <-> H4MPT + 2-Dehydropantoate in the cytosol. 5,10-Methylenetetrahydromethanopterin 3-Methyl-2-oxobutanoate methyltransferase, no gene assigned.
- H+ + L-Aspartate -> CO2 + beta-Alanine in the cytosol. L-Aspartate 1-carboxy-lyase (EC 4.1.1.11, 4.1.1.15), no gene assigned.
- ATP + Pantoate + beta-Alanine -> PPi + AMP + PAN in the cytosol. (R)-Pantoate:beta-alanine ligase (AMP-forming) (EC 6.3.2.1), encoded by MMP0087.
- ATP + PAN <-> ADP + 4-phosphopantothenate in the cytosol. ATP:pantothenate 4'-phosphotransferase (EC 2.7.1.33), encoded by MMP0398.
- CTP + L-Cysteine + 4-phosphopantothenate -> CMP + PPi + (R)-4'-Phosphopantothenoyl-L-cysteine in the cytosol. phosphopantothenate-cysteine ligase (EC 6.3.2.5), encoded by MMP0204 or MMP1606.
- H+ + (R)-4'-Phosphopantothenoyl-L-cysteine -> CO2 + Phosphopantetheine in the cytosol. N-[(R)-4'-Phosphopantothenoyl]-L-cysteine carboxy-lyase (EC 4.1.1.36), encoded by (MMP0204 or MMP1606) and (MMP0204 or MMP1606).
- ATP + Phosphopantetheine <-> PPi + Dephospho-CoA in the cytosol. ATP:pantetheine-4'-phosphate adenylyltransferase (EC 2.7.7.3), encoded by MMP1093.
- ATP + Dephospho-CoA -> CoA + ADP in the cytosol. ATP:dephospho-CoA 3'-phosphotransferase (EC 2.7.1.24), encoded by MMP1071 or MMP1282.
- ATP + L-Cysteine + 4-phosphopantothenate -> PPi + (R)-4'-Phosphopantothenoyl-L-cysteine + AMP in the cytosol. (R)-4'-Phosphopantothenate:L-cysteine ligase (EC 6.3.2.5), encoded by MMP0204 or MMP1606.

Genes: MMP1071, MMP1282, MMP0204, MMP1606, MMP0398, MMP0654, MMP1093, MMP0672, MMP0087